Nucleotide interconversion in Staphylococcus aureus subsp aureus 21334
Subsystem of AGORA2 Staphylococcus aureus subsp aureus 21334, a genome-scale metabolic model of Staphylococcus aureus subsp aureus 21334, version 2.01. It holds 67 reactions and 30 genes.

1. 2,3-Cyclic UMP 3-nucleotidohydrolase (23PDE2), EC 3.1.4.16
   2,3-cyclic UMP(1-) + H2O => 3-UMP(2-) + H+  (cytosol)
   Genes: SA21334_RS16995 or SA21334_RS06985

2. 2,3-Cyclic CMP 3-nucleotidohydrolase (23PDE4), EC 3.1.4.16
   2,3-Cyclic CMP + H2O => 3-cmp + H+  (cytosol)
   Genes: SA21334_RS06985 or SA21334_RS16995

3. 2,3-Cyclic AMP 3-nucleotidohydrolase (23PDE7), EC 3.1.4.16
   2,3-Cyclic AMP + H2O => 3-AMP(2-) + H+  (cytosol)
   Genes: SA21334_RS16995 or SA21334_RS06985

4. 2,3-Cyclic GMP 3-nucleotidohydrolase (23PDE9), EC 3.1.4.16
   2,3-Cyclic GMP + H2O => 3-GMP + H+  (cytosol)
   Genes: SA21334_RS16995 or SA21334_RS06985

5. Adenylate Kinase (ADK1), EC 2.7.4.3
   AMP + ATP <=> 2 ADP  (cytosol)
   Genes: 904768.3.2271_17.peg

6. adenylate kinase (Inorganic triphosphate) (ADK2), EC 2.7.4.3
   AMP + triphosphate(5-) <=> ADP + Diphosphate  (cytosol)
   Genes: SA21334_RS15550

7. Adentylate Kinase (GTP) (ADK3), EC 2.7.4.10, 2.7.4.4
   AMP + GTP <=> ADP + GDP  (cytosol)
   Genes: 904768.3.2271_17.peg

8. Adenylate Cyclase (ADNCYC), EC 4.6.1.1
   ATP => 3,5-cyclic AMP(1-) + Diphosphate  (cytosol)
   Genes: SA21334_RS06885 or SA21334_RS06885

9. ADPribose Diphosphatase (ADPRDP), EC 3.6.1.13
   ADPribose + H2O => AMP + 2 H+ + alpha-D-Ribose 5-phosphate  (cytosol)
   Genes: SA21334_RS09980

10. 3, 5-Bisphosphate Nucleotidase (BPNT), EC 3.1.3.7, 3.1.3.97
   H2O + adenosine 3,5-bismonophosphate(4-) => AMP + phosphate  (cytosol)

11. ATPcytidine 5-Phosphotransferase (CYTDK1), EC 2.7.1.213, 2.7.1.48
   ATP + Cytidine => ADP + CMP + H+  (cytosol)
   Genes: SA21334_RS10525

12. cytidine kinase (GTP) (CYTDK2), EC 2.7.1.213, 2.7.1.48
   Cytidine + GTP => CMP + GDP + H+  (cytosol)
   Genes: SA21334_RS10525

13. Cytidylate Kinase (CMP) (CYTK1), EC 2.7.4.14, 2.7.4.25
   ATP + CMP <=> ADP + CDP  (cytosol)
   Genes: SA21334_RS04820

14. adenylate kinase (CTP) (ADK5)
   AMP + CTP <=> ADP + CDP  (cytosol)
   Genes: 904768.3.2271_17.peg

15. Nucleoside-Diphosphate Kinase (ATP:CDP) (NDPK3), EC 2.7.4.6
   ATP + CDP <=> ADP + CTP  (cytosol)
   Genes: SA21334_RS04780

16. ribonucleoside-triphosphate reductase (CTP) (RNTR3), EC 1.17.4.2
   CTP + Reduced thioredoxin => dCTP + H2O + Oxidized thioredoxin  (cytosol)
   Genes: SA21334_RS05725

17. adenylate kinase (dCTP) (ADK8)
   AMP + dCTP <=> ADP + dCDP  (cytosol)
   Genes: 904768.3.2271_17.peg

18. Cytidylate Kinase (dCMP) (CYTK2), EC 2.7.4.13, 2.7.4.14, 2.7.4.25
   ATP + dCMP <=> ADP + dCDP  (cytosol)
   Genes: SA21334_RS04820

19. Nucleoside-Diphosphate Kinase (ATP:dCDP) (NDPK7), EC 2.7.4.6
   ATP + dCDP <=> ADP + dCTP  (cytosol)
   Genes: SA21334_RS04780

20. Ribonucleoside-Diphosphate Reductase (CDP) (RNDR3), EC 1.17.4.1
   CDP + Reduced thioredoxin => dCDP + H2O + Oxidized thioredoxin  (cytosol)
   Genes: SA21334_RS12825 and SA21334_RS12835 and SA21334_RS12830

21. Deoxyuridine Kinase (ATP:Deoxyuridine) (DURIK1), EC 2.7.1.145, 2.7.1.21
   ATP + Deoxyuridine => ADP + dUMP + H+  (cytosol)
   Genes: SA21334_RS14195

22. Thymidylate Synthase (TMDS), EC 2.1.1.45
   dUMP + 5,10-Methylenetetrahydrofolate => 7,8-Dihydrofolate + dTMP  (cytosol)
   Genes: 904768.3.69_20.peg

23. DTMP Kinase (DTMPK), EC 2.7.4.12, 2.7.4.13, 2.7.4.9
   ATP + dTMP => ADP + dTDP  (cytosol)
   Genes: SA21334_RS05140

24. adenylate kinase (dTTP) (ADK10)
   AMP + dTTP <=> ADP + dTDP  (cytosol)
   Genes: 904768.3.2271_17.peg

25. Nucleoside-Diphosphate Kinase (ATP:dTDP) (NDPK4), EC 2.7.4.6
   ATP + dTDP <=> ADP + dTTP  (cytosol)
   Genes: SA21334_RS04780

26. Deoxyuridine Phosphorylase (DURIPP), EC 2.4.2.1, 2.4.2.2, 2.4.2.3, 2.4.2.4
   Deoxyuridine + phosphate <=> 2-Deoxy-D-ribose 1-phosphate + uracil  (cytosol)
   Genes: (SA21334_RS14290 or SA21334_RS17040) or SA21334_RS14280

27. Inosine hydrolase (INSH), EC 3.2.2.8
   H2O + Inosine => Hypoxanthine + D-ribose  (cytosol)
   Genes: SA21334_RS16530

28. Nucleoside-Diphosphate Kinase (ATP:GDP) (NDPK1), EC 2.7.4.6
   ATP + GDP <=> ADP + GTP  (cytosol)
   Genes: SA21334_RS04780

29. Nucleoside-Diphosphate Kinase (ATP:UDP) (NDPK2), EC 2.7.4.6
   ATP + UDP <=> ADP + UTP  (cytosol)
   Genes: 904768.3.128_16.peg

30. CTP Synthase (NH3) (CTPS1), EC 6.3.4.2
   ATP + Ammonium + UTP => ADP + CTP + 2 H+ + phosphate  (cytosol)
   Genes: SA21334_RS14235

31. UTPcytidine 5-phosphotransferase (CYTDK4), EC 2.7.1.48
   Cytidine + UTP => CMP + H+ + UDP  (cytosol)
   Genes: SA21334_RS10525

32. ribonucleoside-triphosphate reductase (UTP) (RNTR4), EC 1.17.4.2
   Reduced thioredoxin + UTP => dUTP + H2O + Oxidized thioredoxin  (cytosol)
   Genes: SA21334_RS05725

33. adenylate kinase (dUTP) (ADK11)
   AMP + dUTP <=> ADP + dUDP  (cytosol)
   Genes: 904768.3.2271_17.peg

34. Nucleoside-Diphosphate Kinase (ATP:dUDP) (NDPK6), EC 2.7.4.6
   ATP + dUDP <=> ADP + dUTP  (cytosol)
   Genes: SA21334_RS04780

35. Uridine triphosphate:AMP phosphotransferase (UTPATPT), EC 2.7.4.10
   AMP + UTP <=> ADP + UDP  (cytosol)
   Genes: 904768.3.2271_17.peg

36. 5-Nucleotidase (AMP) (NTD7), EC 3.1.3.5
   AMP + H2O => Adenosine + phosphate  (cytosol)
   Genes: SA21334_RS06320

37. Purine-Nucleoside Phosphorylase (Adenosine) (PUNP1), EC 2.4.2.1
   Adenosine + phosphate <=> Adenine + alpha-D-Ribose 1-phosphate  (cytosol)
   Genes: SA21334_RS14290 or SA21334_RS17040

38. Purine-Nucleoside Phosphorylase (Xanthosine) (PUNP7), EC 2.4.2.-, 2.4.2.1
   phosphate + xanthosine <=> alpha-D-Ribose 1-phosphate + Xanthine  (cytosol)
   Genes: SA21334_RS17040 or SA21334_RS14290

39. Ribonucleoside-Diphosphate Reductase (ADP) (RNDR1), EC 1.17.4.1
   ADP + Reduced thioredoxin => dADP + H2O + Oxidized thioredoxin  (cytosol)
   Genes: SA21334_RS12835 and SA21334_RS12830 and SA21334_RS12825

40. adenylate kinase (dATP) (ADK7)
   AMP + dATP <=> ADP + dADP  (cytosol)
   Genes: 904768.3.2271_17.peg

41. guanylate kinase (GMPdATP) (GK2), EC 2.7.4.8
   dATP + GMP <=> dADP + GDP  (cytosol)
   Genes: SA21334_RS07875

42. Nucleoside-Diphosphate Kinase (ATP:dADP) (NDPK8), EC 2.7.4.6
   ATP + dADP <=> ADP + dATP  (cytosol)
   Genes: SA21334_RS04780

43. ATP:AMP Phosphotransferase Ec:2.7.4.11 (r0345)
   ATP + dAMP(2-) <=> ADP + dADP  (cytosol)
   Genes: SA21334_RS15550

44. Ribonucleoside-Diphosphate Reductase (GDP) (RNDR2), EC 1.17.4.1
   GDP + Reduced thioredoxin => dGDP + H2O + Oxidized thioredoxin  (cytosol)
   Genes: SA21334_RS12830 and SA21334_RS12835 and SA21334_RS12825

45. adenylate kinase (dGTP) (ADK9)
   AMP + dGTP <=> ADP + dGDP  (cytosol)
   Genes: 904768.3.2271_17.peg

46. Deoxyguanylate Kinase (dGMP:ATP) (DGK1), EC 2.7.4.12, 2.7.4.13, 2.7.4.8
   ATP + dGMP <=> ADP + dGDP  (cytosol)
   Genes: SA21334_RS07875

47. Nucleoside-Diphosphate Kinase (ATP:dGDP) (NDPK5), EC 2.7.4.6
   ATP + dGDP <=> ADP + dGTP  (cytosol)
   Genes: SA21334_RS04780

48. Ribonucleoside-Diphosphate Reductase (UDP) (RNDR4), EC 1.17.4.1
   Reduced thioredoxin + UDP => dUDP + H2O + Oxidized thioredoxin  (cytosol)
   Genes: SA21334_RS12835 and SA21334_RS12830 and SA21334_RS12825

49. ribonucleoside-triphosphate reductase (ATP) (RNTR1), EC 1.17.4.2
   ATP + Reduced thioredoxin => dATP + H2O + Oxidized thioredoxin  (cytosol)
   Genes: SA21334_RS05725

50. ribonucleoside-triphosphate reductase (GTP) (RNTR2), EC 1.17.4.2
   GTP + Reduced thioredoxin => dGTP + H2O + Oxidized thioredoxin  (cytosol)
   Genes: SA21334_RS05725

51. Thymidine Kinase (ATP:Thymidine) (TMDK1), EC 2.7.1.145, 2.7.1.21
   ATP + Thymidine => ADP + dTMP + H+  (cytosol)
   Genes: SA21334_RS14195

52. uridylate kinase (UMP) (URIDK1), EC 2.7.4.22
   ATP + UMP => ADP + UDP  (cytosol)

53. Adenylosuccinate Synthase (ADSS), EC 6.3.4.4
   L-aspartate + GTP + IMP => N6-(1,2-Dicarboxyethyl)-AMP + GDP + 2 H+ + phosphate  (cytosol)
   Genes: 904768.3.427.peg

54. ITPcytidine 5-phosphotransferase (CYTDK3), EC 2.7.4.14
   Cytidine + ITP(3-) => CMP + H+ + IDP(3-)  (cytosol)
   Genes: SA21334_RS04820

55. Nucleoside-Diphosphate Kinase (ATP:IDP) (NDPK9), EC 2.7.4.6
   ATP + IDP(3-) <=> ADP + ITP(3-)  (cytosol)
   Genes: SA21334_RS04780

56. Deoxyadenosine Kinase (DADNK), EC 2.7.1.145, 2.7.1.74, 2.7.1.76
   ATP + 2-deoxyadenosine => ADP + dAMP(2-) + H+  (cytosol)
   Genes: (SA21334_RS08385 or SA21334_RS08390) and (SA21334_RS08390 or SA21334_RS08385)

57. 5-Nucleotidase (dAMP) (NTD6), EC 3.1.3.5, 3.1.3.89
   dAMP(2-) + H2O => 2-deoxyadenosine + phosphate  (cytosol)
   Genes: SA21334_RS06320

58. Guanylate Kinase (GMP:ATP) (GK1), EC 2.7.4.8
   ATP + GMP <=> ADP + GDP  (cytosol)
   Genes: SA21334_RS07875

59. GMP Reductase (GMPR), EC 1.7.1.7
   GMP + 2 H+ + NADPH => IMP + NADP+ + Ammonium  (cytosol)
   Genes: 904768.3.2132.peg

60. IMP Dehydrogenase (IMPD), EC 1.1.1.205
   H2O + IMP + NAD+ => H+ + NADH + Xanthosine 5-phosphate  (cytosol)
   Genes: 904768.3.1517_19.peg

61. GMP Synthase (GMPS2), EC 6.3.5.2
   ATP + L-glutamine + H2O + Xanthosine 5-phosphate => AMP + L-glutamate + GMP + 2 H+ + Diphosphate  (cytosol)
   Genes: 904768.3.1516_17.peg

62. 5-Nucleotidase (GMP) (NTD9), EC 3.1.3.5
   GMP + H2O => Guanosine + phosphate  (cytosol)
   Genes: SA21334_RS06320

63. Guanosine ribohydrolase (GNNUC), EC 3.2.2.1
   Guanosine + H2O => Guanine + D-ribose  (cytosol)
   Genes: SA21334_RS16530

64. 5-Nucleotidase (XMP) (NTD10), EC 3.1.3.5
   H2O + Xanthosine 5-phosphate => phosphate + xanthosine  (cytosol)
   Genes: SA21334_RS06320

65. Xanthosine hydrolase (XTSNH), EC 3.2.2.8
   H2O + xanthosine => D-ribose + Xanthine  (cytosol)
   Genes: SA21334_RS16530

66. 5-Nucleotidase (dGMP) (NTD8), EC 3.1.3.5, 3.1.3.89
   dGMP + H2O => Deoxyguanosine + phosphate  (cytosol)
   Genes: SA21334_RS06320

67. ATP:Deoxyguanosine 5-Phosphotransferase (r0456), EC 2.7.1.113
   ATP + Deoxyguanosine => ADP + dGMP + H+  (cytosol)
   Genes: (SA21334_RS08385 or SA21334_RS08390) and (SA21334_RS08385 or SA21334_RS08390)

Genes: SA21334_RS16995, SA21334_RS06985, 904768.3.2271_17.peg, SA21334_RS15550, SA21334_RS06885, SA21334_RS09980, 904768.3.427.peg, SA21334_RS14235, SA21334_RS10525, SA21334_RS04820, SA21334_RS08385, SA21334_RS08390, SA21334_RS07875, SA21334_RS05140, SA21334_RS14195, SA21334_RS14290, SA21334_RS17040, SA21334_RS14280, 904768.3.2132.peg, 904768.3.1516_17.peg, SA21334_RS16530, 904768.3.1517_19.peg, SA21334_RS04780, 904768.3.128_16.peg, SA21334_RS06320, SA21334_RS12835, SA21334_RS12830, SA21334_RS12825, SA21334_RS05725, 904768.3.69_20.peg